Metabolic pathways - Rhizobium anhuiense bv. trifolii (part 4 of 9)
KEGG pathway raw01100
Organism: Rhizobium anhuiense bv. trifolii (Prokaryotes > Bacteria > Alphaproteobacteria > Rhizobium)
Derived from the reference map by orthology, which does not show that the pathway is active here.

[Heme biosynthesis, plants and bacteria, glutamate => heme (module M00121, partly present)]
2) L-Glutamyl-tRNA(Glu) <=> (S)-4-Amino-5-oxopentanoate. Reaction R04109. No gene is listed for this step.
3) (S)-4-Amino-5-oxopentanoate <=> 5-Aminolevulinate. 5-Aminolevulinate <=> (S)-4-Amino-5-oxopentanoate (R02272, EC 5.4.3.8). Catalysed by glutamate-1-semialdehyde 2,1-aminomutase: NE851_02700.
4) 5-Aminolevulinate <=> Porphobilinogen. 2 5-Aminolevulinate <=> Porphobilinogen + 2 H2O (R00036, EC 4.2.1.24). Catalysed by porphobilinogen synthase: hemB (NE851_17865).
5) Porphobilinogen <=> Hydroxymethylbilane. 4 Porphobilinogen + H2O <=> Hydroxymethylbilane + 4 Ammonia (R00084, EC 2.5.1.61). Catalysed by hydroxymethylbilane synthase: hemC (NE851_31670).
6) Hydroxymethylbilane <=> Uroporphyrinogen III. Hydroxymethylbilane <=> Uroporphyrinogen III + H2O (R03165, EC 4.2.1.75). Catalysed by uroporphyrinogen-III synthase: NE851_31675.
7) Uroporphyrinogen III <=> Coproporphyrinogen III. Uroporphyrinogen III <=> Coproporphyrinogen III + 4 CO2 (R03197, EC 4.1.1.37). Catalysed by uroporphyrinogen decarboxylase: hemE (NE851_09725).
8) Coproporphyrinogen III <=> Protoporphyrinogen IX. Coproporphyrinogen III + Oxygen <=> Protoporphyrinogen IX + 2 CO2 + 2 H2O (R03220, EC 1.3.3.3). Catalysed by coproporphyrinogen III oxidase: hemF (NE851_26935). Alternatively: Coproporphyrinogen III + 2 S-Adenosyl-L-methionine <=> Protoporphyrinogen IX + 2 CO2 + 2 L-Methionine + 2 5'-Deoxyadenosine (R06895, EC 1.3.98.3). Catalysed by oxygen-independent coproporphyrinogen III oxidase: hemN (NE851_10400).
9) Protoporphyrinogen IX <=> Protoporphyrin. Protoporphyrinogen IX + 3 Acceptor <=> Protoporphyrin + 3 Reduced acceptor (R12605, EC 1.3.99.-). Catalysed by protoporphyrinogen IX oxidase: hemJ (NE851_09720).
10) Protoporphyrin <=> Heme. Protoporphyrin + Fe2+ <=> Heme + 2 H+ (R00310, EC 4.98.1.1). Catalysed by protoporphyrin/coproporphyrin ferrochelatase: hemH (NE851_29550).

[Reductive pentose phosphate cycle (Calvin cycle) (module M00165, partly present)]
1) CO2 + D-Ribulose 1,5-bisphosphate <=> 3-Phospho-D-glycerate. Reaction R00024. No gene is listed for this step.
2) 3-Phospho-D-glycerate <=> 3-Phospho-D-glyceroyl phosphate. Reaction R01512 (NE851_29235), as in step 3 of module M00002.
3) 3-Phospho-D-glyceroyl phosphate <=> D-Glyceraldehyde 3-phosphate. Reaction R01061 (gap), as in step 2 of module M00002.
4) D-Glyceraldehyde 3-phosphate <=> Glycerone phosphate. Reaction R01015 (tpiA), as in step 1 of module M00002.
5) D-Glyceraldehyde 3-phosphate + Glycerone phosphate <=> D-Fructose 1,6-bisphosphate. D-Fructose 1,6-bisphosphate <=> Glycerone phosphate + D-Glyceraldehyde 3-phosphate (R01068, EC 4.1.2.13). Catalysed by fructose-bisphosphate aldolase, class I: NE851_29240; fructose-bisphosphate aldolase, class I: NE851_31960.
6) D-Fructose 1,6-bisphosphate <=> D-Fructose 6-phosphate. Reaction R00762. No gene is listed for this step.
7) D-Fructose 6-phosphate + D-Glyceraldehyde 3-phosphate <=> D-Erythrose 4-phosphate + D-Xylulose 5-phosphate. Reaction R01067 (NE851_22480, NE851_22485, tkt, NE851_32590, NE851_32595, NE851_33275, NE851_33280), as in step 8 of module M00004.
8) D-Erythrose 4-phosphate + Glycerone phosphate <=> Sedoheptulose 1,7-bisphosphate. Sedoheptulose 1,7-bisphosphate <=> Glycerone phosphate + D-Erythrose 4-phosphate (R01829, EC 4.1.2.13). Catalysed by fructose-bisphosphate aldolase, class I: NE851_29240; fructose-bisphosphate aldolase, class I: NE851_31960.
9) From the product of step 7: D-Erythrose 4-phosphate + D-Fructose 6-phosphate <=> Sedoheptulose 7-phosphate + D-Glyceraldehyde 3-phosphate. Reaction R08575 (tal), as in step 7 of module M00004.
10) From the product of step 8: Sedoheptulose 1,7-bisphosphate <=> Sedoheptulose 7-phosphate. Reaction R01845. No gene is listed for this step.
11) Sedoheptulose 7-phosphate + D-Glyceraldehyde 3-phosphate <=> D-Ribose 5-phosphate + D-Xylulose 5-phosphate. Reaction R01641 (NE851_22480, NE851_22485, tkt, NE851_32590, NE851_32595, NE851_33275, NE851_33280), as in step 6 of module M00004.
12) D-Ribose 5-phosphate <=> D-Ribulose 5-phosphate. Reaction R01056 (rpiA, rpiB), as in step 5 of module M00004.
13) From the product of step 11: D-Xylulose 5-phosphate <=> D-Ribulose 5-phosphate. Reaction R01529 (NE851_01000, rpe, NE851_31990), as in step 4 of module M00004.
14) D-Ribulose 5-phosphate <=> D-Ribulose 1,5-bisphosphate. Reaction R01523. No gene is listed for this step.

[KDO2-lipid A biosynthesis, Raetz pathway, LpxL-LpxM type (module M00060, partly present)]
1) UDP-N-acetyl-alpha-D-glucosamine <=> UDP-3-O-(3-hydroxytetradecanoyl)-N-acetylglucosamine. (3R)-3-Hydroxytetradecanoyl-[acyl-carrier protein] + UDP-N-acetyl-alpha-D-glucosamine <=> Acyl-carrier protein + UDP-3-O-(3-hydroxytetradecanoyl)-N-acetylglucosamine (R04567, EC 2.3.1.129). Catalysed by UDP-N-acetylglucosamine acyltransferase: lpxA (NE851_20115).
2) UDP-3-O-(3-hydroxytetradecanoyl)-N-acetylglucosamine <=> UDP-3-O-(3-hydroxytetradecanoyl)-D-glucosamine. UDP-3-O-(3-hydroxytetradecanoyl)-N-acetylglucosamine + H2O <=> UDP-3-O-(3-hydroxytetradecanoyl)-D-glucosamine + Acetate (R04587, EC 3.5.1.108). Catalysed by UDP-3-O-[3-hydroxymyristoyl] N-acetylglucosamine deacetylase: lpxC (NE851_25935).
3) UDP-3-O-(3-hydroxytetradecanoyl)-D-glucosamine <=> UDP-2,3-bis(3-hydroxytetradecanoyl)glucosamine. UDP-3-O-(3-hydroxytetradecanoyl)-D-glucosamine + (3R)-3-Hydroxytetradecanoyl-[acyl-carrier protein] <=> UDP-2,3-bis(3-hydroxytetradecanoyl)glucosamine + Acyl-carrier protein (R04550, EC 2.3.1.191). Catalysed by UDP-3-O-[3-hydroxymyristoyl] glucosamine N-acyltransferase: lpxD (NE851_20105).
4) UDP-2,3-bis(3-hydroxytetradecanoyl)glucosamine <=> Lipid X. UDP-2,3-bis(3-hydroxytetradecanoyl)glucosamine + H2O <=> UMP + Lipid X (R04549, EC 3.6.1.54). Catalysed by UDP-2,3-diacylglucosamine hydrolase: NE851_20120.
5) UDP-2,3-bis(3-hydroxytetradecanoyl)glucosamine + Lipid X <=> Lipid A disaccharide. UDP-2,3-bis(3-hydroxytetradecanoyl)glucosamine + Lipid X <=> UDP + Lipid A disaccharide (R04606, EC 2.4.1.182). Catalysed by lipid-A-disaccharide synthase: lpxB (NE851_20125).
6) Lipid A disaccharide <=> 2,3,2'3'-Tetrakis(3-hydroxytetradecanoyl)-D-glucosaminyl-1,6-beta-D-glucosamine 1,4'-bisphosphate. ATP + Lipid A disaccharide <=> ADP + 2,3,2'3'-Tetrakis(3-hydroxytetradecanoyl)-D-glucosaminyl-1,6-beta-D-glucosamine 1,4'-bisphosphate (R04657, EC 2.7.1.130). Catalysed by tetraacyldisaccharide 4'-kinase: lpxK (NE851_14475).
7) 2,3,2'3'-Tetrakis(3-hydroxytetradecanoyl)-D-glucosaminyl-1,6-beta-D-glucosamine 1,4'-bisphosphate <=> 3-Deoxy-D-manno-octulosonyl-lipid IV(A). 2,3,2'3'-Tetrakis(3-hydroxytetradecanoyl)-D-glucosaminyl-1,6-beta-D-glucosamine 1,4'-bisphosphate + CMP-3-deoxy-D-manno-octulosonate <=> 3-Deoxy-D-manno-octulosonyl-lipid IV(A) + CMP (R04658, EC 2.4.99.12). Catalysed by 3-deoxy-D-manno-octulosonic-acid transferase: waaA (NE851_14465).
8) 3-Deoxy-D-manno-octulosonyl-lipid IV(A) <=> KDO2-lipid IVA. 3-Deoxy-D-manno-octulosonyl-lipid IV(A) + CMP-3-deoxy-D-manno-octulosonate <=> KDO2-lipid IVA + CMP (R05074, EC 2.4.99.13). Catalysed by 3-deoxy-D-manno-octulosonic-acid transferase: waaA.
9) KDO2-lipid IVA <=> Lauroyl-KDO2-lipid IV(A). Dodecanoyl-[acyl-carrier protein] + KDO2-lipid IVA <=> Lauroyl-KDO2-lipid IV(A) + Acyl-carrier protein (R05146, EC 2.3.1.241). Catalysed by Kdo2-lipid IVA lauroyltransferase/acyltransferase: NE851_23010.
10) Lauroyl-KDO2-lipid IV(A) <=> KDO2-lipid A. Reaction R05075. No gene is listed for this step.

[Cobalamin biosynthesis, cobyrinate a,c-diamide => cobalamin (module M00122, partly present)]
1) Cob(II)yrinate a,c diamide <=> Adenosyl cobyrinate a,c diamide. 2 ATP + 2 Cob(II)yrinate a,c diamide + [Reduced NADPH---hemoprotein reductase] <=> 2 Triphosphate + 2 Adenosyl cobyrinate a,c diamide + [Oxidized NADPH---hemoprotein reductase] (R12184, EC 2.5.1.17). Catalysed by cob(I)alamin adenosyltransferase: NE851_30865; cob(I)alamin adenosyltransferase: cobO (NE851_23100).
2) Adenosyl cobyrinate a,c diamide <=> Adenosyl cobyrinate hexaamide. Adenosyl cobyrinate a,c diamide + 4 L-Glutamine + 4 ATP + 4 H2O <=> Adenosyl cobyrinate hexaamide + 4 L-Glutamate + 4 Orthophosphate + 4 ADP (R05225, EC 6.3.5.10). Catalysed by adenosylcobyric acid synthase: NE851_23135.
3) Adenosyl cobyrinate hexaamide <=> Adenosyl cobinamide. ATP + Adenosyl cobyrinate hexaamide + (R)-1-Aminopropan-2-ol <=> ADP + Orthophosphate + Adenosyl cobinamide (R07302, EC 6.3.1.10). Catalysed by cobalamin biosynthesis protein CobC: cobD (NE851_23060); adenosylcobinamide-phosphate synthase: cbiB (NE851_23055).
4) Adenosyl cobinamide <=> Adenosyl cobinamide phosphate. Adenosyl cobinamide + ATP <=> Adenosyl cobinamide phosphate + ADP (R05221, EC 2.7.1.156). Catalysed by adenosylcobinamide kinase / adenosylcobinamide-phosphate guanylyltransferase: cobU (NE851_23115). Alternatively: Adenosyl cobinamide + GTP <=> Adenosyl cobinamide phosphate + GDP (R06558, EC 2.7.1.156). Catalysed by adenosylcobinamide kinase / adenosylcobinamide-phosphate guanylyltransferase: cobU.
  Alternative to steps 3-4: Adenosyl cobyrinate hexaamide <=> Adenosyl cobinamide phosphate. Adenosyl cobyrinate hexaamide + D-1-Aminopropan-2-ol O-phosphate + ATP <=> Adenosyl cobinamide phosphate + ADP + Orthophosphate (R06529, EC 6.3.1.10). Catalysed by cobalamin biosynthesis protein CobC: cobD; adenosylcobinamide-phosphate synthase: cbiB.
5) Adenosyl cobinamide phosphate <=> Adenosine-GDP-cobinamide. Adenosyl cobinamide phosphate + GTP <=> Adenosine-GDP-cobinamide + Diphosphate (R05222, EC 2.7.7.62). Catalysed by adenosylcobinamide kinase / adenosylcobinamide-phosphate guanylyltransferase: cobU.
6) New starting compound: Dimethylbenzimidazole <=> N1-(5-Phospho-alpha-D-ribosyl)-5,6-dimethylbenzimidazole. Nicotinate D-ribonucleotide + Dimethylbenzimidazole <=> Nicotinate + N1-(5-Phospho-alpha-D-ribosyl)-5,6-dimethylbenzimidazole + H+ (R04148, EC 2.4.2.21). Catalysed by nicotinate-nucleotide--dimethylbenzimidazole phosphoribosyltransferase: cobT (NE851_22795).
7) N1-(5-Phospho-alpha-D-ribosyl)-5,6-dimethylbenzimidazole <=> alpha-Ribazole. Reaction R04594. No gene is listed for this step.
8) Adenosine-GDP-cobinamide + alpha-Ribazole <=> Cobamide coenzyme. Cobamide coenzyme + GMP <=> Adenosine-GDP-cobinamide + alpha-Ribazole (R05223, EC 2.7.8.26). Catalysed by adenosylcobinamide-GDP ribazoletransferase: NE851_22800.

[Riboflavin biosynthesis, plants and bacteria, GTP => riboflavin/FMN/FAD (module M00125, partly present)]
1) GTP <=> 2,5-Diamino-6-(5-phospho-D-ribosylamino)pyrimidin-4(3H)-one. GTP + 4 H2O <=> Formate + 2,5-Diamino-6-(5-phospho-D-ribosylamino)pyrimidin-4(3H)-one + 2 Orthophosphate (R00425, EC 3.5.4.25). Catalysed by 3,4-dihydroxy 2-butanone 4-phosphate synthase / GTP cyclohydrolase II: ribB (NE851_14915).
2) 2,5-Diamino-6-(5-phospho-D-ribosylamino)pyrimidin-4(3H)-one <=> 5-Amino-6-(5'-phosphoribosylamino)uracil. 2,5-Diamino-6-(5-phospho-D-ribosylamino)pyrimidin-4(3H)-one + H2O <=> 5-Amino-6-(5'-phosphoribosylamino)uracil + Ammonia (R03459, EC 3.5.4.26). Catalysed by diaminohydroxyphosphoribosylaminopyrimidine deaminase / 5-amino-6-(5-phosphoribosylamino)uracil reductase: ribD (NE851_17895).
3) 5-Amino-6-(5'-phosphoribosylamino)uracil <=> 5-Amino-6-(5'-phospho-D-ribitylamino)uracil. 5-Amino-6-(5'-phospho-D-ribitylamino)uracil + NADP+ <=> 5-Amino-6-(5'-phosphoribosylamino)uracil + NADPH + H+ (R03458, EC 1.1.1.193). Catalysed by diaminohydroxyphosphoribosylaminopyrimidine deaminase / 5-amino-6-(5-phosphoribosylamino)uracil reductase: ribD.
4) 5-Amino-6-(5'-phospho-D-ribitylamino)uracil <=> 5-Amino-6-(1-D-ribitylamino)uracil. Reaction R07280. No gene is listed for this step.
5) New starting compound: D-Ribulose 5-phosphate <=> L-3,4-Dihydroxybutan-2-one 4-phosphate. D-Ribulose 5-phosphate <=> L-3,4-Dihydroxybutan-2-one 4-phosphate + Formate (R07281, EC 4.1.99.12). Catalysed by 3,4-dihydroxy 2-butanone 4-phosphate synthase / GTP cyclohydrolase II: ribB.
6) 5-Amino-6-(1-D-ribitylamino)uracil + L-3,4-Dihydroxybutan-2-one 4-phosphate <=> 6,7-Dimethyl-8-(D-ribityl)lumazine. 5-Amino-6-(1-D-ribitylamino)uracil + L-3,4-Dihydroxybutan-2-one 4-phosphate <=> 6,7-Dimethyl-8-(D-ribityl)lumazine + 2 H2O + Orthophosphate (R04457, EC 2.5.1.78). Catalysed by 6,7-dimethyl-8-ribityllumazine synthase: ribH (NE851_17920), NE851_25180.
7) 6,7-Dimethyl-8-(D-ribityl)lumazine <=> Riboflavin. 2 6,7-Dimethyl-8-(D-ribityl)lumazine <=> Riboflavin + 5-Amino-6-(1-D-ribitylamino)uracil (R00066, EC 2.5.1.9). Catalysed by riboflavin synthase: NE851_17900.
8) Riboflavin <=> FMN. ATP + Riboflavin <=> ADP + FMN (R00549, EC 2.7.1.26). Catalysed by riboflavin kinase / FMN adenylyltransferase: NE851_14390.
9) FMN <=> FAD. ATP + FMN <=> Diphosphate + FAD (R00161, EC 2.7.7.2). Catalysed by riboflavin kinase / FMN adenylyltransferase: NE851_14390.

[Methionine biosynthesis, aspartate => homoserine => methionine (module M00017, partly present)]
1) L-Aspartate <=> 4-Phospho-L-aspartate. Reaction R00480 (NE851_30700), as in step 1 of module M00016.
2) 4-Phospho-L-aspartate <=> L-Aspartate 4-semialdehyde. Reaction R02291 (NE851_09585), as in step 2 of module M00016.
3) L-Aspartate 4-semialdehyde <=> L-Homoserine. Reaction R01773 (NE851_19850), as in step 3 of module M00018. Alternatively: Reaction R01775 (NE851_19850), as in step 3 of module M00018.
4) L-Homoserine <=> O-Succinyl-L-homoserine. Succinyl-CoA + L-Homoserine <=> CoA + O-Succinyl-L-homoserine (R01777, EC 2.3.1.46). Catalysed by homoserine O-succinyltransferase/O-acetyltransferase: metA (NE851_09085).
5) O-Succinyl-L-homoserine <=> L-Cystathionine. Reaction R03260. No gene is listed for this step.
6) From the product of step 3: L-Homoserine <=> O-Phospho-L-homoserine. Reaction R01771 (NE851_15045), as in step 4 of module M00018.
7) O-Phospho-L-homoserine <=> L-Cystathionine. Reaction R13363. No gene is listed for this step.
8) L-Cystathionine <=> L-Homocysteine. L-Cystathionine + H2O <=> L-Homocysteine + Ammonia + Pyruvate (R01286, EC 4.4.1.13). Catalysed by cysteine-S-conjugate beta-lyase: NE851_19995.
9) L-Homocysteine <=> L-Methionine. 5-Methyltetrahydrofolate + L-Homocysteine <=> Tetrahydrofolate + L-Methionine (R00946, EC 2.1.1.13). Catalysed by 5-methyltetrahydrofolate--homocysteine methyltransferase: metH (NE851_26265).

[C5 isoprenoid biosynthesis, non-mevalonate pathway (module M00096, partly present)]
1) D-Glyceraldehyde 3-phosphate + Pyruvate <=> 1-Deoxy-D-xylulose 5-phosphate. Pyruvate + D-Glyceraldehyde 3-phosphate <=> 1-Deoxy-D-xylulose 5-phosphate + CO2 (R05636, EC 2.2.1.7). Catalysed by 1-deoxy-D-xylulose-5-phosphate synthase: dxs (NE851_14795).
2) 1-Deoxy-D-xylulose 5-phosphate <=> 2-C-Methyl-D-erythritol 4-phosphate. 2-C-Methyl-D-erythritol 4-phosphate + NADP+ <=> 1-Deoxy-D-xylulose 5-phosphate + NADPH + H+ (R05688, EC 1.1.1.267). Catalysed by 1-deoxy-D-xylulose-5-phosphate reductoisomerase: dxr (NE851_31155).
3) 2-C-Methyl-D-erythritol 4-phosphate <=> 4-(Cytidine 5'-diphospho)-2-C-methyl-D-erythritol. 2-C-Methyl-D-erythritol 4-phosphate + CTP <=> 4-(Cytidine 5'-diphospho)-2-C-methyl-D-erythritol + Diphosphate (R05633, EC 2.7.7.60). Catalysed by 2-C-methyl-D-erythritol 4-phosphate cytidylyltransferase / 2-C-methyl-D-erythritol 2,4-cyclodiphosphate synthase: NE851_20230.
4) 4-(Cytidine 5'-diphospho)-2-C-methyl-D-erythritol <=> 2-Phospho-4-(cytidine 5'-diphospho)-2-C-methyl-D-erythritol. 4-(Cytidine 5'-diphospho)-2-C-methyl-D-erythritol + ATP <=> 2-Phospho-4-(cytidine 5'-diphospho)-2-C-methyl-D-erythritol + ADP (R05634, EC 2.7.1.148). Catalysed by 4-diphosphocytidyl-2-C-methyl-D-erythritol kinase: NE851_14605.
5) 2-Phospho-4-(cytidine 5'-diphospho)-2-C-methyl-D-erythritol <=> 2-C-Methyl-D-erythritol 2,4-cyclodiphosphate. 2-Phospho-4-(cytidine 5'-diphospho)-2-C-methyl-D-erythritol <=> 2-C-Methyl-D-erythritol 2,4-cyclodiphosphate + CMP (R05637, EC 4.6.1.12). Catalysed by 2-C-methyl-D-erythritol 4-phosphate cytidylyltransferase / 2-C-methyl-D-erythritol 2,4-cyclodiphosphate synthase: NE851_20230.
6) 2-C-Methyl-D-erythritol 2,4-cyclodiphosphate <=> 1-Hydroxy-2-methyl-2-butenyl 4-diphosphate. 2-C-Methyl-D-erythritol 2,4-cyclodiphosphate + 2 Reduced ferredoxin <=> 1-Hydroxy-2-methyl-2-butenyl 4-diphosphate + H2O + 2 Oxidized ferredoxin (R08689, EC 1.17.7.1). Catalysed by (E)-4-hydroxy-3-methylbut-2-enyl-diphosphate synthase: ispG (NE851_09215). Alternatively: 1-Hydroxy-2-methyl-2-butenyl 4-diphosphate + H2O + Oxidized flavodoxin <=> 2-C-Methyl-D-erythritol 2,4-cyclodiphosphate + Reduced flavodoxin (R10859, EC 1.17.7.3). Catalysed by (E)-4-hydroxy-3-methylbut-2-enyl-diphosphate synthase: ispG.
7) 1-Hydroxy-2-methyl-2-butenyl 4-diphosphate <=> Isopentenyl diphosphate. 1-Hydroxy-2-methyl-2-butenyl 4-diphosphate + 2 Reduced ferredoxin + 2 H+ <=> Isopentenyl diphosphate + 2 Oxidized ferredoxin + H2O (R05884, EC 1.17.7.4). Catalysed by 4-hydroxy-3-methylbut-2-en-1-yl diphosphate reductase: ispH (NE851_15040).
8) Isopentenyl diphosphate <=> Dimethylallyl diphosphate. Reaction R01123. No gene is listed for this step.

[Pimeloyl-ACP biosynthesis, BioC-BioH pathway, malonyl-ACP => pimeloyl-ACP (module M00572, partly present)]
1) Malonyl-[acyl-carrier protein] <=> Malonyl-[acp] methyl ester. Reaction R09543. No gene is listed for this step.
2) Malonyl-[acp] methyl ester <=> 3-Ketoglutaryl-[acp] methyl ester. Malonyl-[acp] methyl ester + Malonyl-[acyl-carrier protein] <=> 3-Ketoglutaryl-[acp] methyl ester + CO2 + Acyl-carrier protein (R10115, EC 2.3.1.179, 2.3.1.41). Catalysed by 3-oxoacyl-[acyl-carrier-protein] synthase I: fabB; 3-oxoacyl-[acyl-carrier-protein] synthase II: fabF, NE851_23020, NE851_23025.
3) 3-Ketoglutaryl-[acp] methyl ester <=> 3-Hydroxyglutaryl-[acp] methyl ester. 3-Ketoglutaryl-[acp] methyl ester + NADPH + H+ <=> 3-Hydroxyglutaryl-[acp] methyl ester + NADP+ (R10116, EC 1.1.1.100). Catalysed by 3-oxoacyl-[acyl-carrier protein] reductase: NE851_01345, fabG, NE851_03430, NE851_04505, NE851_15640, NE851_16900, NE851_28475, NE851_31280, NE851_33555, NE851_34055.
4) 3-Hydroxyglutaryl-[acp] methyl ester <=> Enoylglutaryl-[acp] methyl ester. 3-Hydroxyglutaryl-[acp] methyl ester <=> Enoylglutaryl-[acp] methyl ester + H2O (R10117, EC 4.2.1.59). Catalysed by 3-hydroxyacyl-[acyl-carrier-protein] dehydratase: fabZ, NE851_23030.
5) Enoylglutaryl-[acp] methyl ester <=> Glutaryl-[acp] methyl ester. Enoylglutaryl-[acp] methyl ester + NADPH + H+ <=> Glutaryl-[acp] methyl ester + NADP+ (R10118, EC 1.3.1.10). Catalysed by enoyl-[acyl-carrier protein] reductase I: fabI.
6) Glutaryl-[acp] methyl ester <=> 3-Ketopimeloyl-[acp] methyl ester. Glutaryl-[acp] methyl ester + Malonyl-[acyl-carrier protein] <=> 3-Ketopimeloyl-[acp] methyl ester + CO2 + Acyl-carrier protein (R10119, EC 2.3.1.179, 2.3.1.41). Catalysed by 3-oxoacyl-[acyl-carrier-protein] synthase I: fabB; 3-oxoacyl-[acyl-carrier-protein] synthase II: fabF, NE851_23020, NE851_23025.
7) 3-Ketopimeloyl-[acp] methyl ester <=> 3-Hydroxypimeloyl-[acp] methyl ester. 3-Ketopimeloyl-[acp] methyl ester + NADPH + H+ <=> 3-Hydroxypimeloyl-[acp] methyl ester + NADP+ (R10120, EC 1.1.1.100). Catalysed by 3-oxoacyl-[acyl-carrier protein] reductase: NE851_01345, fabG, NE851_03430, NE851_04505, NE851_15640, NE851_16900, NE851_28475, NE851_31280, NE851_33555, NE851_34055.
8) 3-Hydroxypimeloyl-[acp] methyl ester <=> Enoylpimeloyl-[acp] methyl ester. 3-Hydroxypimeloyl-[acp] methyl ester <=> Enoylpimeloyl-[acp] methyl ester + H2O (R10121, EC 4.2.1.59). Catalysed by 3-hydroxyacyl-[acyl-carrier-protein] dehydratase: fabZ, NE851_23030.
9) Enoylpimeloyl-[acp] methyl ester <=> Pimeloyl-[acyl-carrier protein] methyl ester. Enoylpimeloyl-[acp] methyl ester + NADPH + H+ <=> Pimeloyl-[acyl-carrier protein] methyl ester + NADP+ (R10122, EC 1.3.1.10). Catalysed by enoyl-[acyl-carrier protein] reductase I: fabI.
10) Pimeloyl-[acyl-carrier protein] methyl ester <=> Pimeloyl-[acyl-carrier protein]. Reaction R09725. No gene is listed for this step.

[Leucine degradation, leucine => acetoacetate + acetyl-CoA (module M00036, partly present)]
1) L-Leucine <=> 4-Methyl-2-oxopentanoate. L-Leucine + 2-Oxoglutarate <=> 4-Methyl-2-oxopentanoate + L-Glutamate (R01090, EC 2.6.1.42). Catalysed by branched-chain amino acid aminotransferase: NE851_16200, NE851_25425.
2) 4-Methyl-2-oxopentanoate + Enzyme N6-(lipoyl)lysine => [Dihydrolipoyllysine-residue (2-methylpropanoyl)transferase] S-(3-methylbutanoyl)dihydrolipoyllysine. 4-Methyl-2-oxopentanoate + Thiamin diphosphate <=> 3-Methyl-1-hydroxybutyl-ThPP + CO2 (R07601, EC 1.2.4.4). Catalysed by 2-oxoisovalerate dehydrogenase E1 component subunit alpha: NE851_00500; 2-oxoisovalerate dehydrogenase E1 component subunit beta: NE851_00505. Then: 3-Methyl-1-hydroxybutyl-ThPP + Enzyme N6-(lipoyl)lysine <=> [Dihydrolipoyllysine-residue (2-methylpropanoyl)transferase] S-(3-methylbutanoyl)dihydrolipoyllysine + Thiamin diphosphate (R07602, EC 1.2.4.4). Catalysed by 2-oxoisovalerate dehydrogenase E1 component subunit alpha: NE851_00500; 2-oxoisovalerate dehydrogenase E1 component subunit beta: NE851_00505.
3) [Dihydrolipoyllysine-residue (2-methylpropanoyl)transferase] S-(3-methylbutanoyl)dihydrolipoyllysine <=> 3-Methylbutanoyl-CoA + Enzyme N6-(dihydrolipoyl)lysine. 3-Methylbutanoyl-CoA + Enzyme N6-(dihydrolipoyl)lysine <=> CoA + [Dihydrolipoyllysine-residue (2-methylpropanoyl)transferase] S-(3-methylbutanoyl)dihydrolipoyllysine (R04097, EC 2.3.1.168). Catalysed by 2-oxoisovalerate dehydrogenase E2 component (dihydrolipoyl transacylase): NE851_00510.
4) Enzyme N6-(dihydrolipoyl)lysine <=> Enzyme N6-(lipoyl)lysine. Reaction R07618 (lpdA), as in step 6 of module M00009.
5) From the product of step 3: 3-Methylbutanoyl-CoA <=> 3-Methylcrotonyl-CoA. 3-Methylbutanoyl-CoA + FAD <=> 3-Methylcrotonyl-CoA + FADH2 (R04095, EC 1.3.8.4, 1.3.8.7). Catalysed by acyl-CoA dehydrogenase: NE851_06400, NE851_09035; isovaleryl-CoA dehydrogenase: NE851_00465.
6) 3-Methylcrotonyl-CoA <=> 3-Methylglutaconyl-CoA. ATP + 3-Methylcrotonyl-CoA + HCO3- <=> ADP + Orthophosphate + 3-Methylglutaconyl-CoA (R04138, EC 6.4.1.4). Catalysed by 3-methylcrotonyl-CoA carboxylase alpha subunit: NE851_00455; 3-methylcrotonyl-CoA carboxylase beta subunit: NE851_00460.
7) 3-Methylglutaconyl-CoA <=> (S)-3-Hydroxy-3-methylglutaryl-CoA. Reaction R02085. No gene is listed for this step.
8) (S)-3-Hydroxy-3-methylglutaryl-CoA <=> Acetoacetate. Reaction R01360. No gene is listed for this step.

[De novo pyrimidine biosynthesis, glutamine (+ PRPP) => UMP (module M00051, partly present)]
1) L-Glutamine <=> Carbamoyl phosphate. 2 ATP + L-Glutamine + HCO3- + H2O <=> 2 ADP + Orthophosphate + L-Glutamate + Carbamoyl phosphate (R00575, EC 6.3.5.5). Catalysed by carbamoyl-phosphate synthase large subunit: carB (NE851_26575); carbamoyl-phosphate synthase small subunit: carA (NE851_26535).
2) Carbamoyl phosphate <=> N-Carbamoyl-L-aspartate. Carbamoyl phosphate + L-Aspartate <=> Orthophosphate + N-Carbamoyl-L-aspartate (R01397, EC 2.1.3.2). Catalysed by aspartate carbamoyltransferase catalytic subunit: NE851_18480.
3) N-Carbamoyl-L-aspartate <=> (S)-Dihydroorotate. (S)-Dihydroorotate + H2O <=> N-Carbamoyl-L-aspartate (R01993, EC 3.5.2.3). Catalysed by dihydroorotase: NE851_03755, pyrC (NE851_12445), NE851_18475.
4) (S)-Dihydroorotate <=> Orotate. (S)-Dihydroorotate + Quinone <=> Orotate + Hydroquinone (R01868, EC 1.3.5.2). Catalysed by dihydroorotate dehydrogenase: NE851_12840.
5) Orotate + 5-Phospho-alpha-D-ribose 1-diphosphate <=> Orotidine 5'-phosphate. Orotidine 5'-phosphate + Diphosphate <=> Orotate + 5-Phospho-alpha-D-ribose 1-diphosphate (R01870, EC 2.4.2.10). Catalysed by orotate phosphoribosyltransferase: NE851_12475.
6) Orotidine 5'-phosphate <=> UMP. Orotidine 5'-phosphate <=> UMP + CO2 (R00965, EC 4.1.1.23). Catalysed by orotidine-5'-phosphate decarboxylase: pyrF (NE851_11590).

[Ubiquinone biosynthesis, prokaryotes, chorismate (+ polyprenyl-PP) => ubiquinol (module M00117, partly present)]
1) Chorismate <=> 4-Hydroxybenzoate. Reaction R01302. No gene is listed for this step.
2) 4-Hydroxybenzoate + all-trans-Polyprenyl diphosphate <=> 4-Hydroxy-3-polyprenylbenzoate. all-trans-Polyprenyl diphosphate + 4-Hydroxybenzoate <=> 4-Hydroxy-3-polyprenylbenzoate + Diphosphate (R05000, EC 2.5.1.39). Catalysed by 4-hydroxybenzoate polyprenyltransferase: ubiA (NE851_14715), ubiA (NE851_24420).
3) 4-Hydroxy-3-polyprenylbenzoate <=> 2-Polyprenylphenol. Reaction R04985. No gene is listed for this step.
4) 2-Polyprenylphenol <=> 2-Polyprenyl-6-hydroxyphenol. Reaction R08768. No gene is listed for this step.
5) 2-Polyprenyl-6-hydroxyphenol <=> 2-Polyprenyl-6-methoxyphenol. 2-Polyprenyl-6-hydroxyphenol + S-Adenosyl-L-methionine <=> 2-Polyprenyl-6-methoxyphenol + S-Adenosyl-L-homocysteine (R08769, EC 2.1.1.222). Catalysed by 2-polyprenyl-6-hydroxyphenyl methylase / 3-demethylubiquinone-9 3-methyltransferase: ubiG (NE851_30705).
6) 2-Polyprenyl-6-methoxyphenol <=> 2-Methoxy-6-all-trans-polyprenyl-1,4-benzoquinol. 2-Polyprenyl-6-methoxyphenol + Oxygen <=> 2-Methoxy-6-all-trans-polyprenyl-1,4-benzoquinol + H2O (R12658, EC 1.14.13.-). Catalysed by 2-octaprenyl-6-methoxyphenol hydroxylase: NE851_08870, NE851_20370.
7) 2-Methoxy-6-all-trans-polyprenyl-1,4-benzoquinol <=> 5-Methoxy-2-methyl-3-(all-trans-polyprenyl)benzene-1,4-diol. S-Adenosyl-L-methionine + 2-Methoxy-6-all-trans-polyprenyl-1,4-benzoquinol <=> S-Adenosyl-L-homocysteine + 5-Methoxy-2-methyl-3-(all-trans-polyprenyl)benzene-1,4-diol (R09737, EC 2.1.1.201). Catalysed by demethylmenaquinone methyltransferase / 2-methoxy-6-polyprenyl-1,4-benzoquinol methylase: ubiE (NE851_11815).
8) 5-Methoxy-2-methyl-3-(all-trans-polyprenyl)benzene-1,4-diol <=> 3-Demethylubiquinol. Reaction R12067. No gene is listed for this step.
9) 3-Demethylubiquinol <=> Ubiquinol. S-Adenosyl-L-methionine + 3-Demethylubiquinol <=> S-Adenosyl-L-homocysteine + Ubiquinol (R12657, EC 2.1.1.64). Catalysed by 2-polyprenyl-6-hydroxyphenyl methylase / 3-demethylubiquinone-9 3-methyltransferase: ubiG.

[Pyridoxal phosphate biosynthesis, erythrose-4P => pyridoxal-P (module M00124, partly present)]
1) D-Erythrose 4-phosphate <=> 4-Phospho-D-erythronate. Reaction R01825. No gene is listed for this step.
2) 4-Phospho-D-erythronate <=> 2-Oxo-3-hydroxy-4-phosphobutanoate. Reaction R04210. No gene is listed for this step.
3) 2-Oxo-3-hydroxy-4-phosphobutanoate <=> O-Phospho-4-hydroxy-L-threonine. O-Phospho-4-hydroxy-L-threonine + 2-Oxoglutarate <=> 2-Oxo-3-hydroxy-4-phosphobutanoate + L-Glutamate (R05085, EC 2.6.1.52). Catalysed by phosphoserine aminotransferase: NE851_28990.
4) O-Phospho-4-hydroxy-L-threonine <=> 2-Amino-3-oxo-4-phosphonooxybutyrate. O-Phospho-4-hydroxy-L-threonine + NAD+ <=> 2-Amino-3-oxo-4-phosphonooxybutyrate + NADH + H+ (R05681, EC 1.1.1.262). Catalysed by 4-hydroxythreonine-4-phosphate dehydrogenase: pdxA (NE851_17565).
5) 2-Amino-3-oxo-4-phosphonooxybutyrate <=> 3-Amino-2-oxopropyl phosphate. 2-Amino-3-oxo-4-phosphonooxybutyrate <=> 3-Amino-2-oxopropyl phosphate + CO2 (R07406, EC 1.1.1.262). Catalysed by 4-hydroxythreonine-4-phosphate dehydrogenase: pdxA.
6) 3-Amino-2-oxopropyl phosphate <=> Pyridoxine phosphate. 3-Amino-2-oxopropyl phosphate + 1-Deoxy-D-xylulose 5-phosphate <=> Pyridoxine phosphate + Orthophosphate + 2 H2O (R05838, EC 2.6.99.2). Catalysed by pyridoxine 5-phosphate synthase: NE851_25550.
7) Pyridoxine phosphate <=> Pyridoxal phosphate. Pyridoxine phosphate + Oxygen <=> Hydrogen peroxide + Pyridoxal phosphate (R00278, EC 1.4.3.5). Catalysed by pyridoxamine 5'-phosphate oxidase: pdxH (NE851_14955), NE851_15680.

[Betaine degradation, bacteria, betaine => pyruvate (module M00975, partly present)]
1) Betaine <=> N,N-Dimethylglycine. Betaine + NADH + H+ + Oxygen <=> N,N-Dimethylglycine + NAD+ + Formaldehyde + H2O (R13016, EC 1.14.13.251). Catalysed by glycine betaine monooxygenase A: NE851_14745, NE851_34030; glycine betaine monooxygenase B: NE851_34025.
2) N,N-Dimethylglycine <=> Sarcosine. Reaction R01564 or R01565 or R13028. No gene is listed for this step.
3) Sarcosine <=> Glycine. Sarcosine + H2O + Oxygen <=> Glycine + Formaldehyde + Hydrogen peroxide (R00610, EC 1.5.3.1). Catalysed by sarcosine oxidase, subunit alpha: NE851_29875; sarcosine oxidase, subunit beta: NE851_29885; sarcosine oxidase, subunit delta: NE851_29880; sarcosine oxidase, subunit gamma: NE851_29870. Alternatively: Sarcosine + Tetrahydrofolate + Oxygen <=> Glycine + 5,10-Methylenetetrahydrofolate + Hydrogen peroxide (R12967, EC 1.5.3.24). Catalysed by sarcosine oxidase, subunit alpha: NE851_29875; sarcosine oxidase, subunit beta: NE851_29885; sarcosine oxidase, subunit delta: NE851_29880; sarcosine oxidase, subunit gamma: NE851_29870.
4) Glycine <=> L-Serine. Reaction R00945 (NE851_07080, NE851_17885), as in step 1 of module M00140.
5) L-Serine <=> Pyruvate. L-Serine <=> Pyruvate + Ammonia (R00220, EC 4.3.1.17, 4.3.1.19). Catalysed by L-serine dehydratase: NE851_21620; threonine dehydratase: ilvA (NE851_19105), NE851_29440, eutB (NE851_32090); L-serine/L-threonine ammonia-lyase: NE851_09545.

[Thiamine biosynthesis, prokaryotes, AIR (+ DXP/glycine) => TMP/TPP (module M00895, partly present)]
1) Sulfur-carrier protein <=> Adenylyl-[sulfur-carrier protein]. Reaction R07459. No gene is listed for this step.
2) Adenylyl-[sulfur-carrier protein] <=> Thiocarboxy-[sulfur-carrier protein]. Reaction R07461. No gene is listed for this step.
3) New starting compound: Glycine <=> Iminoglycine. Glycine + Oxygen <=> Iminoglycine + Hydrogen peroxide (R07463, EC 1.4.3.19). Catalysed by glycine oxidase: thiO (NE851_02195), thiO (NE851_08330), NE851_27440.
4) 1-Deoxy-D-xylulose 5-phosphate + Iminoglycine + Thiocarboxy-[sulfur-carrier protein] <=> 2-[(2R,5Z)-2-Carboxy-4-methylthiazol-5(2H)-ylidene]ethyl phosphate. 1-Deoxy-D-xylulose 5-phosphate + Iminoglycine + Thiocarboxy-[sulfur-carrier protein] <=> 2-[(2R,5Z)-2-Carboxy-4-methylthiazol-5(2H)-ylidene]ethyl phosphate + Sulfur-carrier protein + 2 H2O (R10247, EC 2.8.1.10). Catalysed by thiazole synthase: NE851_02205, NE851_08320.
5) 2-[(2R,5Z)-2-Carboxy-4-methylthiazol-5(2H)-ylidene]ethyl phosphate <=> 2-(2-Carboxy-4-methylthiazol-5-yl)ethyl phosphate. Reaction R09977. No gene is listed for this step.
6) New starting compound: Aminoimidazole ribotide <=> 4-Amino-2-methyl-5-(phosphooxymethyl)pyrimidine. Aminoimidazole ribotide + S-Adenosyl-L-methionine <=> 4-Amino-2-methyl-5-(phosphooxymethyl)pyrimidine + 5'-Deoxyadenosine + L-Methionine + Formate + CO (R03472, EC 4.1.99.17). Catalysed by phosphomethylpyrimidine synthase: thiC (NE851_02190), thiC (NE851_08335).
7) 4-Amino-2-methyl-5-(phosphooxymethyl)pyrimidine <=> 4-Amino-5-hydroxymethyl-2-methylpyrimidine diphosphate. Reaction R04509 (thiD), as in step 3 of module M00899.
8) 4-Amino-5-hydroxymethyl-2-methylpyrimidine diphosphate + 2-(2-Carboxy-4-methylthiazol-5-yl)ethyl phosphate <=> Thiamin monophosphate. 4-Amino-5-hydroxymethyl-2-methylpyrimidine diphosphate + 2-(2-Carboxy-4-methylthiazol-5-yl)ethyl phosphate <=> Thiamin monophosphate + Diphosphate + CO2 (R10712, EC 2.5.1.3). Catalysed by thiamine-phosphate pyrophosphorylase: NE851_02210, thiE, NE851_29375.
9) Thiamin monophosphate <=> Thiamin diphosphate. Reaction R00617. No gene is listed for this step.

[Methylcitrate cycle (module M00982, partly present)]
1) Oxaloacetate + Propanoyl-CoA <=> 2-Methylcitrate. Reaction R00931. No gene is listed for this step.
2) 2-Methylcitrate <=> 2-Methyl-trans-aconitate. Reaction R11263. No gene is listed for this step.
3) 2-Methyl-trans-aconitate <=> (Z)-But-2-ene-1,2,3-tricarboxylate. Reaction R11264. No gene is listed for this step.
4) (Z)-But-2-ene-1,2,3-tricarboxylate <=> (2S,3R)-3-Hydroxybutane-1,2,3-tricarboxylate. (2S,3R)-3-Hydroxybutane-1,2,3-tricarboxylate <=> (Z)-But-2-ene-1,2,3-tricarboxylate + H2O (R04425, EC 4.2.1.99). Catalysed by aconitate hydratase A / 2-methylisocitrate dehydratase: acnA.
5) (2S,3R)-3-Hydroxybutane-1,2,3-tricarboxylate <=> Succinate. (2S,3R)-3-Hydroxybutane-1,2,3-tricarboxylate <=> Pyruvate + Succinate (R00409, EC 4.1.3.30). Catalysed by isocitrate/methylisocitrate lyase: aceA.
